AGORA2 Escherichia coli KTE219, a genome-scale metabolic model of Escherichia coli KTE219: subsystems with one or two reactions

Zeatin biosynthesis
- ATP + Dimethylallyl diphosphate + H+ ⇌ Isopentenyladenosine-5-triphosphate + Diphosphate in the cytosol. 2-Isopentenyl-diphosphate:ATP delta2-isopentenyltransferase, encoded by A17C_RS08665 or WP_000764731.1.
- ADP + Dimethylallyl diphosphate + H+ ⇌ Isopnetenyladenosine-5-diphosphate + Diphosphate in the cytosol. 2-Isopentenyl-diphosphate:ADP delta2-isopentenyltransferase, encoded by A17C_RS08665 or WP_000764731.1.

Toluene degradation
- (Hydroxymethylphenyl)succinyl-CoA + NAD+ ⇌ Benzoylsuccinyl-CoA + H+ + NADH in the cytosol. (3S)-3-Hydroxyacyl-CoA:NAD+ oxidoreductase, encoded by A17C_RS04960 or A17C_RS12890.
- 4-Methylmuconolactone ⇌ 3-Methylmuconolactone in the cytosol. 4-Carboxymethyl-4-methylbut-2-en-1,4-olide methylmutase, encoded by WP_001298348.1.

Carbon fixation pathways in prokaryotes
- 3-hydroxypropanoyl-CoA(4-) ⇌ H2O + acryloyl-CoA(4-) in the cytosol. 3-Hydroxypropionyl-CoA hydro-lyase, encoded by (A17C_RS12890 or A17C_RS04960) or (WP_001538838.1 or A17C_RS15535).

Glycine, serine and threonine metabolism
- 2-Aminobut-2-enoate + H2O ⇌ 2-Oxobutanoate + Ammonium in the cytosol. 2-Aminobut-2-enoate aminohydrolase (spontaneous), encoded by A17C_RS15215.

Ether lipid metabolism
- Acyl coenzyme A + 1-Alkenylglycerophosphocholine ⇌ Choline plasmalogen + CoA + H+ in the cytosol. Acyl-CoA:1-O-alk-1-enyl-glycero-3-phosphocholine 2-O-acyltransferase, encoded by WP_001213845.1.

Atrazine degradation
- Biuret + H2O ⇌ Allophanate + Ammonium in the cytosol. biuret amidohydrolase, encoded by WP_000114984.1 or A17C_RS08150.
- Biuret + H2O + H+ ⇌ CO2 + Ammonium + Urea in the cytosol. Biuret amidohydrolase, encoded by A17C_RS08150 or WP_000114984.1.

Transport, extracellular
- Benzamide [extracellular space] ⇌ Benzamide [periplasm]. Benzamide diffusion extracellular to periplasm, no gene assigned.

C5-branched dibasic acid metabolism
- (3S)-Citryl-CoA ⇌ Acetyl-CoA + H+ + Oxaloacetate in the cytosol. (3S)-citryl-CoA oxaloacetate-lyase (acetyl-CoA-forming), encoded by A17C_RS19305.

Oxidative phosphorylation
- 2 Ferrocytochrome C + Hydrogen peroxide + 2 H+ → 2 Ferricytochrome c + 2 H2O in the cytosol. Cytochrome c peroxidase (EC 1.11.1.5), encoded by WP_001540010.1.
- H2O + Diphosphate → H+ + 2 phosphate in the cytosol. Inorganic Diphosphatase (EC 3.6.1.1), encoded by A17C_RS02410 or WP_000055072.1.

Biosynthesis of siderophore group nonribosomal peptides
- H2O + Isochorismate → 2,3-Dihydro-2,3-dihydroxybenzoate + Pyruvate in the cytosol. isochorismatase (EC 3.3.2.1), encoded by A17C_RS21535 or (WP_001540240.1 or A17C_RS05070).
- 2,3-Dihydro-2,3-dihydroxybenzoate + NAD+ ⇌ 2,3-Dihydroxybenzoate + H+ + NADH in the cytosol. 2,3-dihydro-2,3-dihydroxybenzoate dehydrogenase (EC 1.3.1.28), encoded by A17C_RS21530.

Nicotine degradation
- 2,3-Dimethylmalate ⇌ Propionate + Pyruvate in the cytosol. 2,3-Dimethylmalate pyruvate-lyase, encoded by WP_000639996.1.
- Methylitaconate ⇌ 2,3-Dimethylmaleate in the cytosol. Methylitaconate delta2-delta3-isomerase, encoded by WP_000151583.1.

Diterpenoid biosynthesis
- 2-Oxoglutarate + Gibberellin A9 + O2 ⇌ CO2 + Gibberellin A4 + Succinate in the cytosol. (Gibberellin-9),2-oxoglutarate:oxygen oxidoreductase (3beta-hydroxylating), encoded by WP_001538361.1.
- 2-Oxoglutarate + Gibberellin 20 + O2 → CO2 + Gibberellin 1 + Succinate in the cytosol. (Gibberellin-20),2-oxoglutarate:oxygen oxidoreductase (3beta-hydroxylating), encoded by WP_001538361.1.

Heparan sulfate degradation
- H2O + Lactulose → D-Fructose + D-Galactose in the cytosol. B-galactosidase (Lactulose), encoded by 1181765.3.314_12.peg or 1181765.3.3167_12.peg.

tRNA Charging
- L-Glutamyl-tRNA(Glu) + H+ + NADPH → L-Glutamate 1-semialdehyde + NADP+ + tRNA (Glu) in the cytosol. glutamyl-tRNA reductase (EC 1.2.1.70), encoded by A17C_RS18460 or WP_000173201.1.
- ATP + L-glutamate + tRNA (Glu) → AMP + L-Glutamyl-tRNA(Glu) + Diphosphate in the cytosol. Glutamyl-tRNA synthetase (EC 6.1.1.17), encoded by A17C_RS12675.

Inorganic ion metabolism
- Mercury + NADP+ ⇌ H+ + Hg2+ + NADPH in the cytosol. Hg:NADP+ oxidoreductase, encoded by A17C_RS14500.

Glycosphingolipid metabolism
- gibberellin A1(1-) + H2O → GA2 + D-Galactose in the cytosol. Beta-Galactosidase (EC 3.2.1.23), encoded by WP_001538356.1 or A17C_RS22595.

Arachidonic acid metabolism
- 5(S)-HPETE(1-) + 2 Reduced glutathione → 5(S)-HETE + Oxidized glutathione + H2O in the cytosol. Glutathione Peroxidase (EC 1.11.1.9), encoded by WP_001154199.1 or A17C_RS16195.

Bile acid synthesis
- 3a,7a-Dihydroxy-5b-24-oxocholestanoyl-CoA + CoA → chenodeoxycholoyl coenzyme a + Propanoyl-CoA in the cytosol. Propanoyl Coenzyme A C-Acyltransferase cytosolic, encoded by WP_024186800.1 or A17C_RS22605.
- NAD+ + 5beta-cholestane-3alpha,7alpha,26-triol ⇌ H+ + NADH + 3alpha,7alpha-dihydroxy-5beta-cholestan-26-al in the cytosol. Alcohol Dehydrogenase Bile Acid Biosynthesis, encoded by WP_001538461.1 or WP_001058819.1 or WP_000135343.1 or WP_001350789.1 or A17C_RS17100 or A17C_RS22650 or A17C_RS18315 or A17C_RS21155 or A17C_RS02215 or A17C_RS06345.

Histone phosphorylation
- Protein serine ⇌ [Protein]-D-serine in the cytosol. [Protein]-L-serine epimerase, encoded by WP_000201829.1 or A17C_RS04110.
- ATP + Protein histidine → ADP + H+ + Protein N-pros-phosphohistidine in the cytosol. ATP:protein-L-histidine N(pi)-phosphotransferase, encoded by A17C_RS08980 or A17C_RS13110 or WP_000095707.1 or A17C_RS02995.

Limonene and pinene degradation
- cis-2-Methyl-5-isopropylhexa-2,5-dienal + H2O + NAD+ ⇌ cis-2-Methyl-5-isopropylhexa-2,5-dienoic acid + 2 H+ + NADH in the cytosol. cis-2-Methyl-5-isopropylhexa-2,5-dienal dehydrogenase, encoded by WP_001289157.1 or A17C_RS07130 or WP_000799949.1.
- H2O + NAD+ + trans-2-Methyl-5-isopropylhexa-2,5-dienal ⇌ 2 H+ + NADH + trans-2-Methyl-5-isopropylhexa-2,5-dienoic acid in the cytosol. trans-2-Methyl-5-isopropylhexa-2,5-dienal dehydrogenase, encoded by WP_000799949.1 or WP_001289157.1 or A17C_RS07130.

Naphthalene degradation
- 2-Methylnaphthalene + Fumarate → Naphthyl-2-methyl-succinic acid in the cytosol. Spore photoproduct lyase (EC 4.1.99.-), encoded by WP_001076997.1.
- Naphthyl-2-methyl-succinic acid + Succinyl-CoA ⇌ Naphthyl-2-methyl-succinyl-CoA + Succinate in the cytosol. Acetyl-CoA:acetoacetyl-CoA transferase, alpha subunit (EC 2.8.3.8) (EC 2.8.3.-), encoded by (A17C_RS13465 or A17C_RS16280) and (A17C_RS16280 or A17C_RS13460).

D-Arginine and D-ornithine metabolism
- Ornithine ⇌ D-ornithinium(1+) in the cytosol. Ornithine racemase, encoded by A17C_RS12890 or A17C_RS04960.

Cyanoamino acid metabolism
- (Z)-Phenylacetaldehyde oxime ⇌ Benzyl cyanide + H2O in the cytosol. (Z)-phenylacetaldehyde-oxime hydro-lyase, encoded by A17C_RS03670 or WP_001538638.1 or A17C_RS18580.

CoA catabolism
- H2O + pantetheine → cysteaminium + (R)-Pantothenate in the cytosol. (R)-Pantetheine Amidohydrolase (EC 3.5.1.92), encoded by A17C_RS16045 or WP_000368502.1.
- N-[(R)-pantothenoyl]-L-cysteinate + ATP ⇌ N-((R)-4-Phosphopantothenoyl)-L-cysteine + ADP + H+ in the cytosol. ATP:Pantothenate 4-Phosphotransferase (EC 2.7.1.33), encoded by A17C_RS04090.

Lipoate metabolism
- ATP + Lipoate ⇌ lipoyl-AMP(1-) + Diphosphate in the cytosol. RE1944 (EC 2.3.1.65), encoded by A17C_RS01535 or A17C_RS01530.

Isoquinoline alkaloid biosynthesis
- 1,2-Dehydroreticulinium + NADPH ⇌ NADP+ + (R)-Reticuline in the cytosol. (R)-reticuline:NADP+ oxidoreductase, encoded by A17C_RS06780.
- S-Adenosyl-L-methionine + Phospholipid olefinic fatty acid ⇌ S-Adenosyl-L-homocysteine + H+ + Phospholipid methylene fatty acid in the cytosol. S-Adenosyl-L-methionine:unsaturated-phospholipid methyltransferase, encoded by A17C_RS05015.

Carbon fixation in photosynthetic organisms
- H2O + Sedoheptulose 1,7-bisphosphate → phosphate + Sedoheptulose 7-phosphate in the cytosol. Sedoheptulose 1,7-bisphosphate 1-phosphohydrolase, encoded by A17C_RS14415.